Gut microbiome atlas model msp_0722: Primary bile acid biosynthesis
Organism: Blautia obeum 2 (metagenomic species pangenome msp_0722)
8 reactions.
The model file names no subsystems; reactions are grouped by the subsystem or pathway that their identifiers have in BiGG, VMH, KEGG or MetaCyc, so a group may be only a fragment of its pathway.

reaction | equation | compartment | EC | gene rule | PMID
rxn02015: Taurocholate amidohydrolase | H2O + Taurocholate <-> Taurine + Cholate | cytosol | 3.5.1.24 | - | -
rxn02796: chenodeoxycholoyltaurine amidohydrolase | H2O + Taurochenodeoxycholate <-> Taurine + Chenodiol | cytosol | 3.5.1.24, 3.5.1.74 | - | -
rxn02795: Glycochenodeoxycholate amidohydrolase | H2O + Glycochenodeoxycholate <-> Glycine + Chenodiol | cytosol | 3.5.1.24 | - | -
rxn04068: Glycocholate amidohydrolase | H2O + Glycocholate <-> Glycine + Cholate | cytosol | 3.5.1.24 | - | -
rxn03292: 3alpha,7alpha-Dihydroxy-5beta-cholestane:NAD+ oxidoreductase | NADH + H+ + 7alpha-Hydroxy-5beta-cholestan-3-one -> NAD + 5beta-Cholestane-3alpha,7alpha-diol | cytosol | 1.1.1.50, 1.1.1.53 | - | -
rxn03293: 3alpha,7alpha-Dihydroxy-5beta-cholestane:NADP+ oxidoreductase | NADPH + H+ + 7alpha-Hydroxy-5beta-cholestan-3-one -> NADP + 5beta-Cholestane-3alpha,7alpha-diol | cytosol | 1.1.1.50, 1.1.1.53 | - | -
rxn03295: 3alpha,7alpha,12alpha-Trihydroxy-5beta-cholestane:NAD+ | NADH + H+ + 7alpha,12alpha-Dihydroxy-5beta-cholestan-3-one -> NAD + 3alpha,7alpha,12alpha-Trihydroxycoprostane | cytosol | 1.1.1.50, 1.1.1.53 | - | -
rxn03296: 3alpha,7alpha,12alpha-Trihydroxy-5beta-cholestane:NADP+ | NADPH + H+ + 7alpha,12alpha-Dihydroxy-5beta-cholestan-3-one -> NADP + 3alpha,7alpha,12alpha-Trihydroxycoprostane | cytosol | 1.1.1.50, 1.1.1.53 | - | -